One subsystem of 1653435.3 (emmamglass/ProbioticsAndWomensHealth), a genome-scale metabolic model of Merdimonas faecis: 7 reactions and 14 genes.
The model file names no subsystems; reactions are grouped by the subsystem or pathway that their identifiers have in BiGG, VMH, KEGG or MetaCyc, so a group may be only a fragment of its pathway.
Identifiers like crs:FQB35_05345 are KEGG genes, often of other species, which seem to stand in for this genome's matching genes.

- NAD + Glycine + Tetrahydrofolate ⇌ NADH + CO2 + 5-10-Methylenetetrahydrofolate + NH3 in the cytosol. Aminomethyltransferase (EC 1.4.4.2, 1.8.1.4, 2.1.2.10), encoded by crs:FQB35_05345 or tli:Tlie_1313.
- Hydroxypyruvate ⇌ Tartronate semialdehyde in the cytosol. Hydroxypyruvate Aldose-Ketose-Isomerase (EC 5.3.1.22), encoded by noo:FE634_18550.
- NAD + Formate → NADH + CO2 in the cytosol. Nad+ Oxidoreductase (EC 1.17.1.9, 1.2.1.2), encoded by labr:CHH27_23200 or mff:MFFC18_30690 or top:TOPB45_0498.
- 2-Phosphoglycolate + H2O → Phosphate + Glycolate in the cytosol. Phosphoglycolate Phosphatase, Glyoxysomal (EC 3.1.3.18), encoded by csci:HDCHBGLK_03145 or csci:HDCHBGLK_03430 or csci:HDCHBGLK_00701.
- Glycolate + NAD ⇌ Glyoxalate + NADH + H+ in the cytosol. Glycolate dehydrogenase (NAD) (EC 1.1.1.26, 1.1.1.29, 1.1.99.14), encoded by cbol:CGC65_05350 or csci:HDCHBGLK_01758 or sht:KO02_10435.
- O2 + Glycolate → H2O2 + Glyoxalate in the cytosol. (S)-2-Hydroxy-Acid Oxidase (EC 1.1.3.15), encoded by dmi:Desmer_0788.
- 2 H2O2 → 2 H2O + O2 in the cytosol. CAT (EC 1.11.1.21, 1.11.1.6), encoded by rsa:RSal33209_0845.

Subsystem: Glyoxylate and dicarboxylate metabolism